2702.168 (emmamglass/ProbioticsAndWomensHealth): Pentose phosphate pathway
Organism: Gardnerella vaginalis
14 reactions and 19 genes.
The model file names no subsystems; reactions are grouped by the subsystem or pathway that their identifiers have in BiGG, VMH, KEGG or MetaCyc, so a group may be only a fragment of its pathway.
Gene identifiers with a prefix, such as gvg:HMPREF0421_20297, appear to be sequence matches in KEGG and can belong to other species.

1. Gluconokinase (rxn34226_c), EC 2.7.1.12
   GLCN + ATP <-> ADP + H+ + 6-Phospho-D-gluconate  (cytosol)
   Genes: gvg:HMPREF0421_20297

2. Phosphogluconate Dehydrogenase (Decarboxylating) (rxn38009_c), EC 1.1.1.351, 1.1.1.44
   NADP + 6-Phospho-D-gluconate <-> NADPH + CO2 + D-Ribulose5-phosphate  (cytosol)
   Genes: snu:SPNA45_01674 or gvg:HMPREF0421_20299 or gvg:HMPREF0421_21329

3. Erythrose-4-Phosphate Epimerase (rxn28146_c), EC 5.1.3.1
   D-Ribulose5-phosphate <-> D-Xylulose5-phosphate  (cytosol)
   Genes: gvh:HMPREF9231_0758

4. Transketolase (rxn34273_c), EC 2.2.1.1
   D-Xylulose5-phosphate + alpha-D-Ribose 5-phosphate <-> Sedoheptulose7-phosphate + Glyceraldehyde3-phosphate  (cytosol)
   Genes: apv:Apar_0129 or gva:HMPREF0424_0902

5. D-Fructose 6-phosphate:D-glyceraldehyde-3-phosphate glycolaldehyde transferase (rxn27536_c), EC 2.2.1.1
   D-Xylulose5-phosphate + D-Erythrose4-phosphate <-> 6-O-phosphonato-beta-D-fructofuranose + Glyceraldehyde3-phosphate  (cytosol)
   Genes: apv:Apar_0129 or gva:HMPREF0424_0902

6. Transaldolase (rxn33318_c), EC 2.2.1.2
   Glyceraldehyde3-phosphate + Sedoheptulose7-phosphate <-> D-fructose-6-phosphate + D-Erythrose4-phosphate  (cytosol)
   Genes: gvg:HMPREF0421_20790

7. D-Xylulose 5-Phosphate D-Glyceraldehyde-3-Phosphate-Lyase (Adding Phosphate; Acetyl-Phosphate-Forming) (rxn01187_c), EC 4.1.2.22, 4.1.2.9
   Phosphate + D-Xylulose5-phosphate -> H2O + Glyceraldehyde3-phosphate + Acetylphosphate  (cytosol)
   Genes: gvg:HMPREF0421_20576

8. 5-phosphoribose isomerase (rxn38284_c), EC 5.3.1.6
   ribose-5-phosphate <-> D-Ribulose5-phosphate  (cytosol)
   Genes: gvh:HMPREF9231_1170

9. 6-Phosphogluconolactonase (rxn19018_c), EC 3.1.1.31
   H2O + 6-phospho-D-glucono-1-5-lactone <-> H+ + 6-Phospho-D-gluconate  (cytosol)
   Genes: gvg:HMPREF0421_21328

10. 6-phosphoglucose dehydrogenase (rxn38115_c), EC 1.1.1.49
   NADP + beta-D-Glucose 6-phosphate <-> 6-phospho-D-glucono-1-5-lactone + NADPH + H+  (cytosol)
   Genes: gvg:HMPREF0421_21326

11. Ribokinase (rxn33469_c), EC 2.7.1.15
   ATP + D-Ribose <-> ADP + H+ + ribose-5-phosphate  (cytosol)
   Genes: gvh:HMPREF9231_0377 or hbo:Hbor_09670 or acac:EYQ97_09265

12. 5-phosphoribose pyrophosphorylase (rxn38273_c), EC 2.7.6.1
   ATP + ribose-5-phosphate <-> AMP + H+ + PRPP  (cytosol)
   Genes: gvh:HMPREF9231_0378 or gvh:HMPREF9231_0708

13. Deoxyribokinase (rxn01987_c), EC 2.7.1.15
   deoxyribose-5-phosphate + ADP + H+ <-> Thyminose + ATP  (cytosol)
   Genes: gvh:HMPREF9231_0377 or hbo:Hbor_09670 or acac:EYQ97_09265

14. Phosphoglucomutase (rxn34262_c), EC 5.4.2.2, 5.4.2.7
   Ribose 1-phosphate <-> alpha-D-Ribose 5-phosphate  (cytosol)
   Genes: gva:HMPREF0424_0298 or stur:STURON_00823

Genes: snu:SPNA45_01674, gvg:HMPREF0421_20299, gvg:HMPREF0421_21329, apv:Apar_0129, gva:HMPREF0424_0902, gvh:HMPREF9231_0758, gvh:HMPREF9231_0378, gvh:HMPREF9231_0708, gvg:HMPREF0421_20297, gvg:HMPREF0421_21326, gvh:HMPREF9231_0377, hbo:Hbor_09670, acac:EYQ97_09265, gvg:HMPREF0421_21328, gvg:HMPREF0421_20576, gva:HMPREF0424_0298, stur:STURON_00823, gvh:HMPREF9231_1170, gvg:HMPREF0421_20790